Model Exported from COBRA Toolbox (Bhagyasri20/Bhagya-sri_projects): Lysine metabolism
Organism: Homo sapiens
15 reactions and 42 genes.

1. L-Pipecolate Oxidase, Peroxisomal (LPCOXp), EC 1.5.3.7
   L-Pipecolic Acid + Oxygen → H+ + Hydrogen Peroxide + 1-Piperideine-6-Carboxylate  (peroxisome)
   Genes: PIPOX
   Evidence: PMID 10772957

2. N6- (L-1, 3-Dicarboxypropyl)-L-Lysine:NAD+ Oxidoreductase (r0525), EC 1.5.1.9
   H2O + NAD+ + L-Saccharopinate ⇌ H+ + NADH + L-Glutamate + L-Allysine  (mitochondrion)
   Genes: AASS
   Evidence: PMID 235294, 4774398

3. L-2-Aminoadipate:2-Oxoglutarate Aminotransferase Lysine Biosynthesis Lysine Degradation (r0450), EC 2.6.1.39
   L-2-Aminoadipate + 2-Oxoglutarate ⇌ 2-Oxoadipate + L-Glutamate  (mitochondrion)
   Genes: AADAT
   Evidence: PMID 8087205

4. 2-Oxoadipate:Lipoamde 2-Oxidoreductase (Decarboxylating And Acceptor-Succinylating), Mitochondrial (2OXOADOXm), EC 2.3.1.61
   NAD+ + 2-Oxoadipate + CoA → NADH + CO2 + Glutaryl Coenzyme A  (mitochondrion)
   Genes: (OGDH and DLD and PDHX and DLST) or (OGDH and DLD and PDHX and DLST)

5. Dopamine Beta-Monooxygenase (RE1254C), EC 1.14.17.1
   H2O + H+ + 1-Piperideine-6-Carboxylate ⇌ L-Allysine  (cytoplasm)
   Evidence: PMID 3443096, 7759508, 9763470

6. L-2-Aminoadipate-6-Semialdehyde:NAD+ 6-Oxidoreductase Lysine Degradation (r0594), EC 1.2.1.31
   H2O + NAD+ + L-Allysine → 2 H+ + L-2-Aminoadipate + NADH  (cytoplasm)
   Genes: ALDH7A1
   Evidence: PMID 2160277

7. L-2-Aminoadipate Shuttle (Cytosol/Mitochondria) (2AMADPTm)
   L-2-Aminoadipate [cytoplasm] + 2-Oxoglutarate [mitochondrion] → L-2-Aminoadipate [mitochondrion] + 2-Oxoglutarate [cytoplasm]
   Genes: SLC25A21
   Evidence: PMID 11083877
   Note: SAB PMID 11083877

8. 2-Aminoadipate Transaminase, Irreversible (AATAi), EC 2.6.1.39
   L-2-Aminoadipate + 2-Oxoglutarate ⇌ 2-Oxoadipate + L-Glutamate  (cytoplasm)
   Genes: AADAT or AADAT
   Evidence: PMID 12126930

9. Trimethyllysine Dioxygenase (TMLYSOX), EC 1.14.11.8
   Oxygen + 2-Oxoglutarate + N6,N6,N6-Trimethyl-L-Lysine → CO2 + Succinate + 3-Hydroxy-N6,N6,N6-Trimethyl-L-Lysine  (cytoplasm)
   Genes: TMLHE
   Evidence: PMID 11431483, 11802770, 627563

10. Glycine Hydroxymethyltransferase (GHMT3), EC 2.1.2.1
   H+ + 3-Hydroxy-N6,N6,N6-Trimethyl-L-Lysine → Glycine + 4-Trimethylammoniobutanal  (cytoplasm)
   Genes: SHMT1 or SHMT1
   Evidence: PMID 627563
   Note: MM-accoding to Hulse et. al (1978)

11. 4-Trimethylaminobutyraldehyde Dehydrogenase (TMABADH), EC 1.2.1.47
   H2O + NAD+ + 4-Trimethylammoniobutanal → 2 H+ + NADH + 4-(Trimethylammonio)Butanoate  (cytoplasm)
   Genes: ALDH9A1
   Evidence: PMID 10702312, 8645224, 8786138

12. HMR 6975 (HMR_6975), EC 2.1.1.43
   S-Adenosyl-L-Methionine + Peptidyl-L-Lysine → S-Adenosyl-L-Homocysteine + Protein N6-Methyl-L-Lysine  (cytoplasm)
   Genes: KMT2E or KMT2C or SETD1A or SUV39H1 or DOT1L or KMT2B or NSD2 or KMT5B or ASH1L or KMT2A or KMT5C or SETDB2 or SETD1B or SETDB1 or SETD7 or NSD3 or SUV39H2 or NSD1 or KMT2D or SETMAR or EHMT1 or SETD2 or KMT5A or SMYD3 or EHMT2
   KEGG R03875

13. S-Adenosyl-L-Methionine:Cytochrome-C-L-Lysine N6-Methyltransferase (HMR_6976), EC 2.1.1.43
   S-Adenosyl-L-Methionine + Protein N6-Methyl-L-Lysine → S-Adenosyl-L-Homocysteine + Protein N6,N6-Dimethyl-L-Lysine  (cytoplasm)
   Genes: KMT2E or KMT2C or SETD1A or SUV39H1 or DOT1L or KMT2B or NSD2 or KMT5B or ASH1L or KMT2A or KMT5C or SETDB2 or SETD1B or SETDB1 or SETD7 or NSD3 or SUV39H2 or NSD1 or KMT2D or SETMAR or EHMT1 or SETD2 or KMT5A or SMYD3 or EHMT2
   KEGG R04866

14. S-Adenosyl-L-Methionine:Cytochrome-C-L-Lysine N6-Methyltransferase (HMR_6977), EC 2.1.1.43
   S-Adenosyl-L-Methionine + Protein N6,N6-Dimethyl-L-Lysine → S-Adenosyl-L-Homocysteine + Protein N6,N6,N6-Trimethyl-L-Lysine  (cytoplasm)
   Genes: KMT2E or KMT2C or SETD1A or SUV39H1 or DOT1L or KMT2B or NSD2 or KMT5B or ASH1L or KMT2A or KMT5C or SETDB2 or SETD1B or SETDB1 or SETD7 or NSD3 or SUV39H2 or NSD1 or KMT2D or SETMAR or EHMT1 or SETD2 or KMT5A or SMYD3 or EHMT2
   KEGG R04867

15. Signal Peptidase I (HMR_6978), EC 3.4.21.89, 3.4.-.-
   H2O + Protein N6,N6,N6-Trimethyl-L-Lysine → H+ + N6,N6,N6-Trimethyl-L-Lysine  (cytoplasm)
   Genes: SPCS1 or SPCS2 or SPCS3 or SEC11A or SEC11C
   KEGG R04313